AGORA2 Staphylococcus aureus subsp aureus 21331: Purine catabolism
Organism: Staphylococcus aureus subsp aureus 21331
10 reactions and 9 genes.

reaction | equation | compartment | EC | gene rule | PMID
5AIZCDC: 5aizc decarboxylase | 5-amino-1-(5-phospho-D-ribosyl)imidazole-4-carboxylate + proton → 5-amino-1-(5-phospho-D-ribosyl)imidazole + Carbon dioxide | cytosol | 4.1.1.21 | (SA21331_RS06110 and SA21331_RS06105) or SA21331_RS06105 or SA21331_RS06110 | -
ADNUC: adenosine hydrolase | Adenosine + Water → Adenine + D-ribose | cytosol | 3.2.2.8 | SA21331_RS11590 | -
PUNP2: Purine-Nucleoside Phosphorylase (Deoxyadenosine) | 2-deoxyadenosine + hydrogenphosphate ⇌ 2-Deoxy-D-ribose 1-phosphate + Adenine | cytosol | 2.4.2.1 | SA21331_RS12085 or SA21331_RS13400 | -
PUNP4: Purine-Nucleoside Phosphorylase (Deoxyguanosine) | Deoxyguanosine + hydrogenphosphate ⇌ 2-Deoxy-D-ribose 1-phosphate + Guanine | cytosol | 2.4.2.1, 2.4.2.4 | SA21331_RS12085 or SA21331_RS13400 | -
PUNP6: Purine-Nucleoside Phosphorylase (Deoxyinosine) | Deoxyinosine + hydrogenphosphate ⇌ 2-Deoxy-D-ribose 1-phosphate + Hypoxanthine | cytosol | 2.4.2.1, 2.4.2.4 | SA21331_RS12085 or SA21331_RS13400 | -
PUNP5: Purine-Nucleoside Phosphorylase (Inosine) | Inosine + hydrogenphosphate ⇌ Hypoxanthine + alpha-D-Ribose 1-phosphate | cytosol | 2.4.2.1, 2.4.2.15 | SA21331_RS12085 or SA21331_RS13400 | -
PUNP3: Purine-Nucleoside Phosphorylase (Guanosine) | Guanosine + hydrogenphosphate ⇌ Guanine + alpha-D-Ribose 1-phosphate | cytosol | 2.4.2.1, 2.4.2.15 | SA21331_RS13400 or SA21331_RS12085 | -
NTD11: 5-Nucleotidase (IMP) | Water + IMP → Inosine + hydrogenphosphate | cytosol | 3.1.3.5, 3.1.3.99 | SA21331_RS04795 | -
XPPT: xanthine phosphoribosyltransferase | 5-Phospho-alpha-D-ribose 1-diphosphate + Xanthine → Diphosphate + Xanthosine 5-phosphate | cytosol | 2.4.2.22, 2.4.2.8 | 904766.3.2121.peg | -
XPPTr: Xanthine phosphoribosyltransferase, reversible | Diphosphate + Xanthosine 5-phosphate ⇌ 5-Phospho-alpha-D-ribose 1-diphosphate + Xanthine | cytosol | 2.4.2.22, 2.4.2.8 | SA21331_RS10015 or SA21331_RS14630 | -

Genes: SA21331_RS06110, SA21331_RS06105, SA21331_RS11590, SA21331_RS04795, SA21331_RS12085, SA21331_RS13400, 904766.3.2121.peg, SA21331_RS10015, SA21331_RS14630